Pathway: Biosynthesis of various plant secondary metabolites - Haloquadratum walsbyi DSM 16790
KEGG pathway hwa00999
Organism: Haloquadratum walsbyi DSM 16790 (Prokaryotes > Archaea > Methanobacteriota > Haloquadratum)
Projected from a reference pathway through KEGG orthologs, so not all of it need apply to this organism.
Class: Metabolism > Biosynthesis of other secondary metabolites

[Reactions]
  L-Methionine => S-Adenosyl-L-methionine. Orthophosphate + Diphosphate + S-Adenosyl-L-methionine <=> ATP + L-Methionine + H2O (R00177, EC 2.5.1.6). Catalysed by S-adenosylmethionine synthetase: mat (HQ_2584A).
  3-Dehydroshikimate => 3,5-Dehydroshikimate. 3-Dehydroshikimate + NADP+ <=> 3,5-Dehydroshikimate + NADPH + H+ (R12885, EC 1.1.1.25). Catalysed by shikimate dehydrogenase: aroE (HQ_1245A).
